One subsystem of SRR9220211.asm1 (Gibbons-Lab/2021_microbiome_course_data), a genome-scale metabolic model of an organism or community that the file does not name: 29 reactions and 33 genes.
The model file names no subsystems; reactions are grouped by the subsystem or pathway that their identifiers have in BiGG, VMH, KEGG or MetaCyc, so a group may be only a fragment of its pathway.

- 5-amino-1-(5-phospho-D-ribosyl)imidazole-4-carboxylate <-> 5-phosphoribosyl-5-carboxyaminoimidazole in the cytosol. Phosphoribosylaminoimidazole carboxylase (mutase rxn) (EC 5.4.99.18), encoded by k141_856_1 or k141_856_5.
- L-Aspartate + Carbamoyl phosphate -> N-Carbamoyl-L-aspartate + H+ + Phosphate in the cytosol. Aspartate carbamoyltransferase (EC 2.1.3.2), encoded by k141_111_10 or k141_111_11 or k141_111_8 or (k141_111_10 and k141_111_11).
- (S)-Dihydroorotate + H2O <-> N-Carbamoyl-L-aspartate + H+ in the cytosol. Dihydroorotase (EC 3.5.2.3), encoded by k141_111_10 or k141_111_11 or k141_53_20.
- ATP + L-Glutamine + H2O + UTP -> ADP + CTP + L-Glutamate + 2 H+ + Phosphate in the cytosol. CTP synthase (glutamine) (EC 6.3.4.2), encoded by k141_212_9.
- (S)-Dihydroorotate + Ubiquinone-8 -> Orotate + Ubiquinol-8 in the cytosol. Dihydoorotic acid dehydrogenase (quinone8), encoded by k141_111_6 or k141_111_7 or (k141_111_6 and k141_111_7).
- Orotidine 5'-phosphate + Diphosphate <-> Orotate + 5-Phospho-alpha-D-ribose 1-diphosphate in the cytosol. Orotate phosphoribosyltransferase (EC 2.4.2.10), encoded by k141_111_4.
- L-Glutamine + H2O + 5-Phospho-alpha-D-ribose 1-diphosphate -> L-Glutamate + Diphosphate + 5-Phospho-beta-D-ribosylamine in the cytosol. Glutamine phosphoribosyldiphosphate amidotransferase (EC 2.4.2.14), encoded by k141_856_9.
- ATP + Glycine + 5-Phospho-beta-D-ribosylamine <-> ADP + N1-(5-Phospho-D-ribosyl)glycinamide + H+ + Phosphate in the cytosol. Phosphoribosylglycinamide synthase (EC 6.3.4.13), encoded by k141_856_10 or k141_856_13.
- 10-Formyltetrahydrofolate + N1-(5-Phospho-D-ribosyl)glycinamide <-> N2-Formyl-N1-(5-phospho-D-ribosyl)glycinamide + H+ + 5,6,7,8-Tetrahydrofolate in the cytosol. Phosphoribosylglycinamide formyltransferase (EC 2.1.2.2), encoded by k141_856_11 or k141_856_13.
- ATP + N2-Formyl-N1-(5-phospho-D-ribosyl)glycinamide + L-Glutamine + H2O -> ADP + 2-(Formamido)-N1-(5-phospho-D-ribosyl)acetamidine + L-Glutamate + 2 H+ + Phosphate in the cytosol. Phosphoribosylformylglycinamidine synthase (EC 6.3.5.3), encoded by k141_856_7 or k141_856_8 or (k141_856_7 and k141_856_8).
- ATP + 2-(Formamido)-N1-(5-phospho-D-ribosyl)acetamidine -> ADP + 5-amino-1-(5-phospho-D-ribosyl)imidazole + H+ + Phosphate in the cytosol. Phosphoribosylaminoimidazole synthase (EC 6.3.3.1), encoded by k141_856_10 or k141_856_13.
- 5-amino-1-(5-phospho-D-ribosyl)imidazole + ATP + Bicarbonate -> 5-phosphoribosyl-5-carboxyaminoimidazole + ADP + H+ + Phosphate in the cytosol. Phosphoribosylaminoimidazole carboxylase (EC 6.3.4.18), encoded by k141_856_1 or k141_856_2 or k141_856_5.
- 10-Formyltetrahydrofolate + 5-Amino-1-(5-Phospho-D-ribosyl)imidazole-4-carboxamide <-> 5-Formamido-1-(5-phospho-D-ribosyl)imidazole-4-carboxamide + 5,6,7,8-Tetrahydrofolate in the cytosol. Phosphoribosylaminoimidazolecarboxamide formyltransferase (EC 2.1.2.3), encoded by k141_856_12.
- H2O + IMP <-> 5-Formamido-1-(5-phospho-D-ribosyl)imidazole-4-carboxamide in the cytosol. IMP cyclohydrolase (EC 2.1.2.3, 3.5.4.10), encoded by k141_856_12.
- ATP + Formate + N1-(5-Phospho-D-ribosyl)glycinamide -> ADP + N2-Formyl-N1-(5-phospho-D-ribosyl)glycinamide + H+ + Phosphate in the cytosol. GAR transformylase-T (EC 2.1.2.-), encoded by k141_856_11 or k141_856_2.
- (S)-Dihydroorotate + Menaquinone 8 -> Menaquinol 8 + Orotate in the cytosol. Dihydroorotic acid (menaquinone-8), encoded by k141_111_6 or (k141_111_6 and k141_111_7).
- (S)-Dihydroorotate + O2 -> Hydrogen peroxide + Orotate in the cytosol. Dihydoorotic acid dehydrogenase  irreversible (EC 1.3.99.11), encoded by k141_353_39 or (k141_111_6 and k141_111_7).
- H+ + Orotidine 5'-phosphate -> CO2 + UMP in the cytosol. Orotidine-5'-phosphate decarboxylase (EC 4.1.1.23), encoded by k141_111_4 or k141_111_5.
- 5-amino-1-(5-phospho-D-ribosyl)imidazole-4-carboxylate + L-Aspartate + ATP -> (S)-2-[5-Amino-1-(5-phospho-D-ribosyl)imidazole-4-carboxamido]succinate + ADP + H+ + Phosphate in the cytosol. Phosphoribosylaminoimidazolesuccinocarboxamide synthase (EC 6.3.2.6), encoded by k141_856_5.
- (S)-2-[5-Amino-1-(5-phospho-D-ribosyl)imidazole-4-carboxamido]succinate <-> 5-Amino-1-(5-Phospho-D-ribosyl)imidazole-4-carboxamide + Fumarate in the cytosol. Adenylosuccinate lyase (EC 4.3.2.2), encoded by k141_856_3.
- N6-(1,2-Dicarboxyethyl)-AMP <-> AMP + Fumarate in the cytosol. Adenylsuccinate lyase (EC 4.3.2.2), encoded by k141_856_3.
- (S)-Dihydroorotate + Fumarate -> Orotate + Succinate in the cytosol. Fumarate dependent DHORD (EC 1.3.98.1), encoded by k141_353_39.
- Alpha-D-Ribose 5-phosphate + Uracil <-> H2O + Pseudouridine 5 phosphate in the cytosol. YUMP synthetase, encoded by k141_273_17 or k141_458_86 or k141_842_15 or (k141_111_14 and k141_207_91 and k141_78_41).
- L-Aspartate + GTP + IMP -> N6-(1,2-Dicarboxyethyl)-AMP + GDP + 2 H+ + Phosphate in the cytosol. Adenylosuccinate synthase (EC 6.3.4.4), encoded by k141_641_1.
- DATP + GMP <-> DADP + GDP in the cytosol. Guanylate kinase  GMPdATP (EC 2.7.4.8), encoded by k141_287_28 or k141_353_33.
- GMP + 2 H+ + NADPH -> IMP + NADP+ + Ammonium in the cytosol. GMP reductase (EC 1.7.1.7), encoded by k141_856_17.
- H2O + IMP + NAD+ -> H+ + NADH + Xanthosine 5'-phosphate in the cytosol. IMP dehydrogenase (EC 1.1.1.205), encoded by k141_823_4.
- ATP + Ammonium + Xanthosine 5'-phosphate -> AMP + GMP + 2 H+ + Diphosphate in the cytosol. GMP synthase (EC 6.3.5.2), encoded by k141_852_27.
- ATP + L-Glutamine + H2O + Xanthosine 5'-phosphate -> AMP + L-Glutamate + GMP + 2 H+ + Diphosphate in the cytosol. GMP synthase (EC 6.3.5.2), encoded by k141_852_27.

Genes: k141_856_3, k141_641_1, k141_856_12, k141_856_1, k141_856_2, k141_856_5, k141_111_10, k141_111_11, k141_111_8, k141_212_9, k141_111_6, k141_111_7, k141_353_39, k141_53_20, k141_856_11, k141_856_13, k141_287_28, k141_353_33, k141_856_9, k141_856_17, k141_852_27, k141_823_4, k141_111_4, k141_111_5, k141_856_10, k141_856_7, k141_856_8, k141_273_17, k141_458_86, k141_842_15, k141_111_14, k141_207_91, k141_78_41

Subsystem: Purine and Pyrimidine Biosynthesis